2-oxoglutarate decarboxylation to succinyl-CoA in an organism or community that the file does not name
Subsystem of bin_155 (David-Lee86/min-com-choc), a genome-scale metabolic model of an organism or community that the file does not name. It holds 3 reactions and 3 genes.

1. oxoglutarate dehydrogenase (succinyl-transferring) (2OXOGLUTDECARB-RXN)
   2-oxoglutarate + a [2-oxoglutarate dehydrogenase E2 protein] N6-lipoyl-L-lysine + H+ => a [2-oxoglutarate dehydrogenase E2 protein] N6-S-succinyldihydrolipoyl-L-lysine + CO2  (cytosol)
   Genes: (bin_155_contig462_3318_3449_+) or (bin_155_contig462_3461_3652_+)

2. dihydrolipoamide S-succinyltransferase (RXN0-1147)
   coenzyme A + a [2-oxoglutarate dehydrogenase E2 protein] N6-S-succinyldihydrolipoyl-L-lysine => succinyl-CoA + a [2-oxoglutarate dehydrogenase E2 protein] N6-dihydrolipoyl-L-lysine  (cytosol)
   Genes: bin_155_contig221_10741_10884_-

3. RXN-7716
   a [2-oxoglutarate dehydrogenase E2 protein] N6-dihydrolipoyl-L-lysine + NAD+ => a [2-oxoglutarate dehydrogenase E2 protein] N6-lipoyl-L-lysine + NADH + H+  (cytosol)
   Genes: (bin_155_contig462_3318_3449_+) or (bin_155_contig462_3461_3652_+)